One subsystem of KBase model GCF_000092265.1, a genome-scale metabolic model of Moraxella catarrhalis BBH18: 5 reactions and 6 genes.
The model file names no subsystems; reactions are grouped by the subsystem or pathway that their identifiers have in BiGG, VMH, KEGG or MetaCyc, so a group may be only a fragment of its pathway.

1. 3-Hydroxypropionyl-CoA hydro-lyase, EC 4.2.1.116, 4.2.1.17
   3-Hydroxypropanoyl-CoA ⇌ H2O + Acrylyl-CoA  (cytosol)
   Genes: MCR_RS00410 and MCR_RS08615

2. L-aspartate 1-carboxy-lyase (beta-alanine-forming), EC 4.1.1.11, 4.1.1.15
   L-Aspartate + H+ → CO2 + beta-Alanine  (cytosol)
   Genes: MCR_RS03905

3. 3-aminopropanal:NAD+ oxidoreductase, EC 1.2.1.-, 1.2.1.19, 1.2.1.3
   NADH + 2 H+ + beta-Alanine ⇌ H2O + NAD + 3-Aminopropanal  (cytosol)
   Genes: MCR_RS02560 and MCR_RS02555

4. primary-amine oxidase, EC 1.4.3.21, 1.4.3.22, 1.4.3.6
   NH3 + H2O2 + 3-Aminopropanal → H2O + O2 + 1,3-Propanediamine  (cytosol)

5. (R)-Pantoate:beta-alanine ligase (AMP-forming), EC 6.3.2.1
   ATP + beta-Alanine + Pantoate → PPi + AMP + 2 H+ + PAN  (cytosol)
   Genes: MCR_RS08275

Subsystem: beta-Alanine metabolism